One subsystem of Lactobacillus paralimentarius DSM 13238 = JCM 10415 (Tjmoutinho/Lactobacillus), a genome-scale metabolic model of Companilactobacillus paralimentarius DSM 13238 = JCM 10415: 9 reactions and 8 genes.
The model file names no subsystems; reactions are grouped by the subsystem or pathway that their identifiers have in BiGG, VMH, KEGG or MetaCyc, so a group may be only a fragment of its pathway.

1. ATP:(R)-mevalonate 5-phosphotransferase, EC 2.7.1.36
   ATP + Mevalonic acid ⇌ ADP + H+ + 5-phosphomevalonate  (cytosol)
   Genes: 1122151_._5_._peg_._2517 or 1122151_._5_._peg_._584

2. ATP:(R)-5-phosphomevalonate phosphotransferase, EC 2.7.4.2
   ATP + H+ + 5-phosphomevalonate ⇌ ADP + 5-diphosphomevalonate  (cytosol)
   Genes: 1122151_._5_._peg_._2519

3. ATP:(R)-5-diphosphomevalonate carboxy-lyase (adding ATP; isopentenyl-diphosphate-forming), EC 4.1.1.33
   ATP + 5-diphosphomevalonate → ADP + Phosphate + CO2 + Isopentenyldiphosphate  (cytosol)
   Genes: 1122151_._5_._peg_._2518

4. Isopentenyl-diphosphate delta3-delta2-isomerase, EC 5.3.3.2
   Isopentenyldiphosphate ⇌ DMAPP  (cytosol)
   Genes: 1122151_._5_._peg_._2520

5. Dimethylallyl-diphosphate:isopentenyl-diphosphate, EC 2.5.1.1
   Isopentenyldiphosphate + DMAPP → PPi + H+ + Geranyldiphosphate  (cytosol)
   Genes: 1122151_._5_._peg_._1743

6. Geranyl-diphosphate:isopentenyl-diphosphate geranyltrans-transferase, EC 2.5.1.10
   Isopentenyldiphosphate + Geranyldiphosphate → PPi + H+ + Farnesyldiphosphate  (cytosol)
   Genes: 1122151_._5_._peg_._1743 or 1122151_._5_._peg_._1743

7. Undecaprenyl diphosphate synthase, EC 2.5.1.31
   8 Isopentenyldiphosphate + Farnesyldiphosphate ⇌ 8 PPi + 8 H+ + Bactoprenyl diphosphate  (cytosol)
   Genes: 1122151_._5_._peg_._320

8. (2E,6E)-farnesyl-diphosphate:isopentenyl-diphosphate farnesyltranstransferase (adding 3 isopentenyl units), EC 2.5.1.83
   3 Isopentenyldiphosphate + Farnesyldiphosphate → 3 PPi + 3 H+ + all-trans-Hexaprenyl diphosphate  (cytosol)

9. (R)-Mevalonate:NAD+ oxidoreductase (CoA-acetylating), EC 1.1.1.88
   2 NAD + CoA + Mevalonic acid ⇌ 2 NADH + 2 H+ + HMG-CoA  (cytosol)
   Genes: 1122151_._5_._peg_._1645

Subsystem: Terpenoid backbone biosynthesis